Porphyrin and chlorophyll metabolism in Komagataella pastoris
Subsystem of Pichia pastoris (Schwebus/DTU_Biobuilders_2021), a genome-scale metabolic model of Komagataella pastoris. It holds 16 reactions and 17 genes.

1. Protoporphyrinogen-IX:oxygen oxidoreductase
   3 Oxygen_O2 + 2 Protoporphyrinogen IX_C34H40N4O4 → 6 H2O_H2O + 2 Protoporphyrin_C34H34N4O4  (mitochondrion)
   Genes: PAS_chr4_0055

2. protoheme ferro-lyase (protoporphyrin-forming)
   Protoporphyrin_C34H34N4O4 + Fe2+_Fe → 2 H+_H + Heme_C34H32FeN4O4  (mitochondrion)
   Genes: PAS_chr3_0264

3. Transferase
   Heme_C34H32FeN4O4 → Heme O_C49H58FeN4O5  (mitochondrion)
   Genes: PAS_chr1-3_0194

4. Transferase
   Heme O_C49H58FeN4O5 → Heme A_C49H56FeN4O6  (mitochondrion)
   Genes: PAS_chr4_0449

5. Cytochrome c apocytochrome-c-lyase
   Heme_C34H32FeN4O4 → Ferricytochrome c_C42H44FeN8O8S2R4  (mitochondrion)
   Genes: PAS_chr2-2_0293 and PAS_chr2-2_0290

6. Uroporphyrinogen I carboxy-lyase
   Uroporphyrinogen I_C40H44N4O16 → 4 CO2_CO2 + Coproporphyrinogen I_C36H44N4O8  (cytosol)
   Genes: PAS_chr3_0954

7. 5-aminolevulinate hydro-lyase (adding 5-aminolevulinate and
   2 5-Aminolevulinate_C5H9NO3 → 2 H2O_H2O + Porphobilinogen_C10H14N2O4  (cytosol)
   Genes: PAS_chr4_0418

8. porphobilinogen:(4-[2-carboxyethyl]-3-[carboxymethyl]pyrrol-2-
   H2O_H2O + 4 Porphobilinogen_C10H14N2O4 → 4 NH3_NH3 + Hydroxymethylbilane_C40H46N4O17  (cytosol)
   Genes: PAS_chr1-4_0303

9. Hydroxymethylbilane hydro-lyase(cyclizing)
   Hydroxymethylbilane_C40H46N4O17 → H2O_H2O + Uroporphyrinogen III_C40H44N4O16  (cytosol)
   Genes: PAS_chr2-1_0533

10. S-Adenosyl-L-methionine:uroporphyrin-III C-methyltransferase
   2 S-Adenosyl-L-methionine_C15H22N6O5S + Uroporphyrinogen III_C40H44N4O16 → 2 S-Adenosyl-L-homocysteine_C14H20N6O5S + Precorrin 2_C42H48N4O16  (cytosol)
   Genes: PAS_chr1-3_0078

11. S-Adenosyl-L-methionine:uroporphyrin-III C-methyltransferase
   NAD+_C21H28N7O14P2 + Precorrin 2_C42H48N4O16 → NADH_C21H29N7O14P2 + H+_H + Sirohydrochlorin_C42H46N4O16  (cytosol)
   Genes: PAS_chr1-4_0222

12. S-Adenosyl-L-methionine:uroporphyrin-III C-methyltransferase
   Fe2+_Fe + Sirohydrochlorin_C42H46N4O16 → 2 H+_H + Siroheme_C42H44FeN4O16  (cytosol)
   Genes: PAS_chr1-4_0222

13. L-ascorbate:oxygen oxidoreductase
   4 H+_H + Oxygen_O2 + 4 Fe2+_Fe → 2 H2O_H2O + 4 Fe3+_Fe  (cytosol)
   Genes: PAS_chr2-1_0787 or Q9C1Z1_PICPA

14. FMNH2:NADP+ oxidoreductase
   H+_H + NADPH_C21H30N7O17P3 + FMN_C17H21N4O9P → NADP+_C21H29N7O17P3 + Reduced FMN_C17H23N4O9P  (cytosol)
   Genes: PAS_chr3_0377 or PAS_chr1-4_0139

15. Uroporphyrinogen-III carboxy-lyase
   Uroporphyrinogen III_C40H44N4O16 → 4 CO2_CO2 + Coproporphyrinogen III_C36H44N4O8  (cytosol)
   Genes: PAS_chr3_0954

16. Coproporphyrinogen:oxygen oxidoreductase(decarboxylating)
   Oxygen_O2 + Coproporphyrinogen III_C36H44N4O8 → 2 H2O_H2O + 2 CO2_CO2 + Protoporphyrinogen IX_C34H40N4O4  (cytosol)
   Genes: PAS_chr3_0943

Genes: PAS_chr2-1_0787, Q9C1Z1_PICPA, PAS_chr1-4_0222, PAS_chr3_0943, PAS_chr4_0055, PAS_chr3_0377, PAS_chr1-4_0139, PAS_chr1-3_0078, PAS_chr1-3_0194, PAS_chr4_0449, PAS_chr1-4_0303, PAS_chr3_0954, PAS_chr4_0418, PAS_chr2-1_0533, PAS_chr2-2_0293, PAS_chr2-2_0290, PAS_chr3_0264